TCA cycle in Mycobacterium tuberculosis H37Rv
Subsystem of ecMycoModel_max (Blanka-Izso/GECKO), a genome-scale metabolic model of Mycobacterium tuberculosis H37Rv. It holds 5 reactions and 4 genes.
The model file names no subsystems; reactions are grouped by the subsystem or pathway that their identifiers have in BiGG, VMH, KEGG or MetaCyc, so a group may be only a fragment of its pathway.

- ATP + Bicarbonate + Pyruvate + 0.557509 prot_Rv2967c => ADP + H+ + Oxaloacetate + Phosphate in the cytosol. Pyruvate carboxylase (EC 6.4.1.1), encoded by pca [Rv2967c].
- Dihydrolipoamide + NAD+ + 0.0621692 prot_Rv0462 => H+ + Lipoamide + NADH in the cytosol. Pyruvate dehydrogenase (dihydrolipoamide dehydrogenase) reversible (EC 1.8.1.4), encoded by lpdC [Rv0462].
- 2-Oxoglutarate + H+ + Lipoamide + 27.5615 prot_Rv1248c => CO2 + S Succinyldihydrolipoamide in the cytosol. Oxoglutarate dehydrogenase (lipoamide) (EC 1.2.4.2), encoded by Rv1248c.
- CO2 + S Succinyldihydrolipoamide + 27.5615 prot_Rv1248c => 2-Oxoglutarate + H+ + Lipoamide in the cytosol. Oxoglutarate dehydrogenase (lipoamide) (reversible) (EC 1.2.4.2), encoded by Rv1248c.
- Dihydrolipoamide + NAD+ + 0.0451477 prot_Rv0843 => H+ + Lipoamide + NADH in the cytosol. Pyruvate dehydrogenase (dihydrolipoamide dehydrogenase) reversible (EC 1.8.1.4), encoded by Rv0843.

Genes: Rv1248c, pca, lpdC, Rv0843